One subsystem of Sphingomonas_melonis_Fr1_SEED_model (roschlec/phdproject), a genome-scale metabolic model of Sphingomonas melonis FR1: 3 reactions and 3 genes.
The model file names no subsystems; reactions are grouped by the subsystem or pathway that their identifiers have in BiGG, VMH, KEGG or MetaCyc, so a group may be only a fragment of its pathway.

reaction | equation | compartment | EC | gene rule | PMID
rxn07261 | CMP + 2 H+ + Plasmenylethanolamine <=> CDPethanolamine + 1-Alkenyl-2-acylglycerol | cytosol_0 | 2.7.8.1 | fig|6666666.260993.peg.1718 or fig|6666666.260993.peg.2352 | -
CDPethanolamine 1 alkyl 2 acylglycerol ethanolaminephosphotransferase | CDPethanolamine + 1-Alkyl-2-acylglycerol <=> CMP + 2 H+ + 1-Alkyl-2-acylglycerophosphoethanolamine | cytosol_0 | 2.7.8.1 | fig|6666666.260993.peg.1718 or fig|6666666.260993.peg.2352 | -
Acetyl-CoA:1-alkyl-sn-glycero-3-phosphate 2-O-acetyltransferase | Acetyl-CoA + 1-Alkyl-sn-glycero-3-phosphate <=> CoA + 2-Acetyl-1-alkyl-sn-glycero-3-phosphate | cytosol_0 | 2.3.1.105 | fig|6666666.260993.peg.2004 | -

Subsystem: Ether lipid metabolism